KBase model GCF_001465295.1: Oxidative Phosphorylation
Organism: Pseudoalteromonas translucida KMM 520
7 reactions and 16 genes.
The model file names no subsystems; reactions are grouped by the subsystem or pathway that their identifiers have in BiGG, VMH, KEGG or MetaCyc, so a group may be only a fragment of its pathway.

- 2 H+ [cytosol] + H2 [cytosol] + Ubiquinone-8 [cytosol] -> 2 H+ [extracellular space] + Ubiquinol-8 [cytosol]. hydrogenase (ubiquinone-8: 2 protons) (EC 1.18.99.1), encoded by PTRA_RS10820.
- FADH2 + Ubiquinone-8 -> FAD + H+ + Ubiquinol-8 in the cytosol. succinate dehyrdogenase, encoded by (PTRA_RS08750 and PTRA_RS08745) or PTRA_RS08760 or PTRA_RS08755.
- NADH + H+ + 2-Demethylmenaquinone 8 -> NAD + 2-Demethylmenaquinol 8 in the cytosol. quinone reductase (EC 1.6.5.2, 1.6.5.3), encoded by PTRA_RS16170 and PTRA_RS17525.
- NADH [cytosol] + NADP [cytosol] + 2 H+ [extracellular space] <-> NAD [cytosol] + NADPH [cytosol] + 2 H+ [cytosol]. NAD(P) transhydrogenase (EC 1.6.1.1), encoded by PTRA_RS15040.
- NADH + H+ + Menaquinone 8 -> NAD + Menaquinol 8 in the cytosol. NADH dehydrogenase (menaquinone-8 & 0 protons) (EC 1.6.5.3), encoded by PTRA_RS16170 and PTRA_RS17525.
- 0.5 O2 [cytosol] + 2 H+ [cytosol] + Menaquinol 8 [cytosol] -> H2O [cytosol] + 2 H+ [extracellular space] + Menaquinone 8 [cytosol]. cytochrome oxidase bd (menaquinol-8: 2 protons), encoded by PTRA_RS13265 or PTRA_RS11780 or PTRA_RS10820 or PTRA_RS13270 or PTRA_RS11770 or PTRA_RS10825 or PTRA_RS08760 or PTRA_RS11765 or PTRA_RS11775.
- Glycerol-3-phosphate + Menaquinone 8 -> Glycerone-phosphate + Menaquinol 8 in the cytosol. glycerol-3-phosphate dehydrogenase (menaquinone-8) (EC 1.1.99.5), encoded by PTRA_RS00945.